One subsystem of iCN718 strain model 470.1867, a genome-scale metabolic model of Acinetobacter baumannii strain 470.1867: 1 reaction.

Boundary reactions, cytosol, enters the system: Acyl carrier protein.

Subsystem: Intracellular source/sink